Propanoate metabolism in Candidatus Carsonella ruddii CE isolate Thao2000
Subsystem of Path2Models BMID000000142126, a genome-scale metabolic model of Candidatus Carsonella ruddii CE isolate Thao2000. It holds 2 reactions and 2 genes.
The model assigns no subsystems; reactions are grouped by the KEGG pathway of their KEGG reaction, so a group may be only a fragment of its pathway. Arrows are two-way because the pipeline did not curate directions.

- ADP + phosphate + succinyl-CoA(5-) ⇌ CoA + succinate(2-) + ATP in the intracellular. Succinate:CoA ligase (ADP-forming) (EC 6.2.1.4, 6.2.1.5), encoded by A33U_0128 or A33U_0129.
- H(+) + CoA + succinate(2-) + GTP ⇌ GDP(2-) + phosphate + succinyl-CoA(5-) in the intracellular. Succinate:CoA ligase (GDP-forming) (EC 6.2.1.4), encoded by A33U_0128 or A33U_0129.

Genes: A33U_0128, A33U_0129